Streptomycin biosynthesis in Fimbriimonas ginsengisoli Gsoil 348
Subsystem of KBase model GCF_000724625.1, a genome-scale metabolic model of Fimbriimonas ginsengisoli Gsoil 348. It holds 5 reactions and 13 genes.
The model file names no subsystems; reactions are grouped by the subsystem or pathway that their identifiers have in BiGG, VMH, KEGG or MetaCyc, so a group may be only a fragment of its pathway.

- NAD + L-Inositol ⇌ NADH + H+ + 2-Inosose in the cytosol. myo-Inositol:NAD+ 2-oxidoreductase (EC 1.1.1.18), encoded by OP10G_RS05790 and OP10G_RS18955 and OP10G_RS02875 and OP10G_RS14265.
- Glucose-1-phosphate + TTP ⇌ PPi + dTDPglucose in the cytosol. dTTP:alpha-D-glucose-1-phosphate thymidylyltransferase (EC 2.7.7.24), encoded by OP10G_RS03865 and OP10G_RS13310.
- dTDPglucose → H2O + dTDP-4-oxo-6-deoxy-D-glucose in the cytosol. dTDPglucose 4,6-hydro-lyase (EC 4.2.1.46), encoded by OP10G_RS13305 and OP10G_RS07225.
- dTDP-4-oxo-6-deoxy-D-glucose ⇌ dTDP-4-oxo-L-rhamnose in the cytosol. dTDP-4-dehydro-6-deoxy-D-glucose 3,5-epimerase (EC 5.1.3.13), encoded by OP10G_RS13315.
- NADP + dTDP-rhamnose ⇌ NADPH + H+ + dTDP-4-oxo-L-rhamnose in the cytosol. dTDP-6-deoxy-L-mannose:NADP+ 4-oxidoreductase (EC 1.1.1.133), encoded by OP10G_RS19090 and OP10G_RS23060 and OP10G_RS04480 and OP10G_RS02770.